R_bromii (behzadk/ParaGEM): Galactose metabolism
Organism: an organism or community that the file does not name
3 reactions and 1 gene.
The model file names no subsystems; reactions are grouped by the subsystem or pathway that their identifiers have in BiGG, VMH, KEGG or MetaCyc, so a group may be only a fragment of its pathway.

reaction | equation | compartment | EC | gene rule | PMID
Galactose 1 phosphate uridylyltransferase | Alpha-D-Galactose 1-phosphate + H+ + UTP <-> Diphosphate + UDPgalactose | cytosol | 2.7.7.64 | ATCC27255_00137 | -
Beta-glucuronidase (tryptophanyl) | H2O + Tryptophanyl-beta-D-glucuronide -> D-Glucuronate + H+ + L-Tryptophan | cytosol | - | - | -
Glucuronosyltransferase (tryptophanyl) | L-Tryptophan + UDP-D-glucuronate <-> UDP + Tryptophanyl-beta-D-glucuronide | cytosol | - | - | -